S_sonnei (behzadk/ParaGEM): Methionine Metabolism
Organism: an organism or community that the file does not name
14 reactions and 15 genes.
The model file names no subsystems; reactions are grouped by the subsystem or pathway that their identifiers have in BiGG, VMH, KEGG or MetaCyc, so a group may be only a fragment of its pathway.

- L-Homoserine + Succinyl-CoA -> Coenzyme A + O-Succinyl-L-homoserine in the cytosol. Homoserine O-succinyltransferase (EC 2.3.1.46), encoded by EFZ52988_1.
- L-Cysteine + O-Succinyl-L-homoserine -> L-Cystathionine + H+ + Succinate in the cytosol. O-succinylhomoserine lyase (L-cysteine) (EC 2.5.1.48), encoded by EFZ53123_1.
- L-Cystathionine + H2O -> L-Homocysteine + Ammonium + Pyruvate in the cytosol. Cystathionine b-lyase (EC 4.4.1.8), encoded by EFZ53836_1 or EFZ54855_1.
- 5-Methyltetrahydrofolate + L-Homocysteine -> H+ + L-Methionine + 5,6,7,8-Tetrahydrofolate in the cytosol. Methionine synthase (EC 2.1.1.13), encoded by EFZ52998_1 or EFZ53289_1.
- ATP + H2O + L-Methionine -> S-Adenosyl-L-methionine + Phosphate + Diphosphate in the cytosol. Methionine adenosyltransferase (EC 2.5.1.6), encoded by EFZ53696_1.
- S-Adenosyl-L-methionine + Cytosine <-> S-Adenosyl-L-homocysteine + H+ + 5-Methylcytosine in the cytosol. Cytosine 5 methyltransferase (EC 2.1.1.37), no gene assigned.
- S-Adenosyl-L-homocysteine + H2O -> Adenine + S-Ribosyl-L-homocysteine in the cytosol. S-adenosylhomocysteine nucleosidase (EC 3.2.2.9), encoded by EFZ51638_1.
- S-Ribosyl-L-homocysteine -> 4,5-dihydroxy-2,3-pentanedione + L-Homocysteine in the cytosol. S-ribosylhomocysteine cleavage enzyme (EC 4.4.1.21), encoded by EFZ52856_1.
- 4,5-dihydroxy-2,3-pentanedione -> (2R,4S)-2-methyl-2,4-dihydroxydihydrofuran-3-one in the cytosol. 4,5-dihydroxy-2,3-pentanedione cyclization (spontaneous), spontaneous (no gene).
- H2O + (2R,4S)-2-methyl-2,4-dihydroxydihydrofuran-3-one -> (2R,4S)-2-methyl-2,3,3,4-tetrahydroxytetrahydrofuran in the cytosol. (2R,4S)-2-methyl-2,3,3,4-tetrahydroxytetrahydrofuran synthesis (spontaneous), spontaneous (no gene).
- 5-Methyltetrahydrofolate + L-Homocysteine -> L-Methionine + 5,6,7,8-Tetrahydrofolate in the cytosol. METS (EC 2.1.1.13), encoded by EFZ52998_1 or EFZ53289_1.
- H2O + L-Methionine -> 2-Oxobutanoate + Ammonium + Methanethiol in the cytosol. Methionine g lyase (EC 4.4.1.11), encoded by EFZ50722_1.
- L-Methionine Sulfoxide + Reduced thioredoxin -> H2O + L-Methionine + Oxidized thioredoxin in the cytosol. L-methionine-S-oxide reductase (EC 1.8.4.14), encoded by (EFZ52465_1 and EFZ53340_1) or (EFZ52465_1 and EFZ53474_1) or (EFZ52697_1 and EFZ53340_1) or (EFZ52697_1 and EFZ53474_1).
- L-methionine-R-sulfoxide + Reduced thioredoxin -> H2O + L-Methionine + Oxidized thioredoxin in the cytosol. L-methionine-R-sulfoxide reductase (EC 1.8.4.14), encoded by (EFZ52049_1 and EFZ53340_1) or (EFZ52049_1 and EFZ53474_1).